One subsystem of 895 (emmaatlls/git_repository_emma), a genome-scale metabolic model of an organism or community that the file does not name: 102 reactions and 77 genes.
The model file names no subsystems; reactions are grouped by the subsystem or pathway that their identifiers have in BiGG, VMH, KEGG or MetaCyc, so a group may be only a fragment of its pathway.

1. 2-dehydro-D-gluconate reductase (NADPH), EC 1.1.1.215
   2-Dehydro-D-gluconate + H+ + Nicotinamide adenine dinucleotide phosphate - reduced → D-Gluconate + Nicotinamide adenine dinucleotide phosphate  (cytosol)
   Genes: OKGECE_01785

2. 5-keto-D-gluconate 5-reductase
   D-Gluconate + Nicotinamide adenine dinucleotide ⇌ 5-Dehydro-D-gluconate + H+ + Nicotinamide adenine dinucleotide - reduced  (cytosol)
   Genes: OKGECE_00807

3. 5-dehydro-D-gluconate reductase, EC 1.1.1.69
   5-Dehydro-D-gluconate + H+ + Nicotinamide adenine dinucleotide phosphate - reduced → D-Gluconate + Nicotinamide adenine dinucleotide phosphate  (cytosol)
   Genes: OKGECE_00807

4. Arabinose-5-phosphate isomerase, EC 5.3.1.13
   D-Ribulose 5-phosphate ⇌ D-Arabinose 5-phosphate  (cytosol)

5. N-acetylmuramate 6-phosphate hydrolase, EC 4.2.1.126
   N-acetylmuramate 6-phosphate + H2O → N-Acetyl-D-glucosamine 6-phosphate + D-Lactate  (cytosol)

6. N-acetylglucosamine-6-phosphate deacetylase, EC 3.5.1.25
   N-Acetyl-D-glucosamine 6-phosphate + H2O → Acetate + D-Glucosamine 6-phosphate  (cytosol)

7. N-acetylmannosamine 6-phosphate epimerase, EC 5.1.3.9
   N-Acetyl-D-mannosamine 6-phosphate ⇌ N-Acetyl-D-glucosamine 6-phosphate  (cytosol)

8. Alcohol dehydrogenase (glycerol), EC 1.1.1.21, 1.1.1.72
   D-Glyceraldehyde + H+ + Nicotinamide adenine dinucleotide - reduced ⇌ Glycerol + Nicotinamide adenine dinucleotide  (cytosol)
   Genes: OKGECE_02849 or OKGECE_03295

9. Glycerol kinase, EC 2.7.1.30
   ATP + Glycerol → ADP + Glycerol 3-phosphate + H+  (cytosol)
   Genes: OKGECE_02792

10. Glycerol-3-phosphate dehydrogenase (NADP), EC 1.1.1.94
   Glycerol 3-phosphate + Nicotinamide adenine dinucleotide phosphate ⇌ Dihydroxyacetone phosphate + H+ + Nicotinamide adenine dinucleotide phosphate - reduced  (cytosol)
   Genes: OKGECE_02827

11. Alkaline phosphatase, EC 3.1.3.1, 3.1.3.2
   Dihydroxyacetone phosphate + H2O → Dihydroxyacetone + Phosphate  (cytosol)
   Genes: OKGECE_00346

12. Dihydroxyacetone phosphotransferase, EC 2.7.1.121
   Dihydroxyacetone + Phosphoenolpyruvate → Dihydroxyacetone phosphate + Pyruvate  (cytosol)
   Genes: OKGECE_01227 or OKGECE_03483

13. L-fuculose 1-phosphate aldolase, EC 4.1.2.17
   L-Fuculose 1-phosphate ⇌ Dihydroxyacetone phosphate + L-Lactaldehyde  (cytosol)
   Genes: OKGECE_01894

14. Lactaldehyde dehydrogenase, EC 1.2.1.22
   H2O + L-Lactaldehyde + Nicotinamide adenine dinucleotide → 2 H+ + L-Lactate + Nicotinamide adenine dinucleotide - reduced  (cytosol)
   Genes: OKGECE_00257 or OKGECE_03039 or OKGECE_03295

15. Lacaldehyde reductase (S-propane-1,2-diol forming), EC 1.1.1.77
   H+ + L-Lactaldehyde + Nicotinamide adenine dinucleotide - reduced ⇌ (S)-Propane-1,2-diol + Nicotinamide adenine dinucleotide  (cytosol)

16. Propanediol dehydratase, EC 4.2.1.28
   (S)-Propane-1,2-diol → H2O + Propanal  (cytosol)

17. Aldehyde dehydrogenase (propanal, NADP)
   H2O + Nicotinamide adenine dinucleotide phosphate + Propanal → 2 H+ + Nicotinamide adenine dinucleotide phosphate - reduced + Propionate (n-C3:0)  (cytosol)
   Genes: OKGECE_03295

18. Acetate-CoA ligase (ADP-forming), EC 6.2.1.13
   ATP + Coenzyme A + Propionate (n-C3:0) → ADP + Phosphate + Propanoyl-CoA  (cytosol)
   Genes: OKGECE_03414

19. Phosphate acetyltransferase, EC 2.3.1.222, 2.3.1.8
   Phosphate + Propanoyl-CoA → Coenzyme A + Propanoyl phosphate  (cytosol)
   Genes: OKGECE_00804

20. Propionate kinase, EC 2.7.2.15
   ADP + Propanoyl phosphate ⇌ ATP + Propionate (n-C3:0)  (cytosol)
   Genes: OKGECE_02059

21. Lacaldehyde reductase (S-propane-1,2-diol forming)
   H+ + L-Lactaldehyde + Nicotinamide adenine dinucleotide phosphate - reduced → (S)-Propane-1,2-diol + Nicotinamide adenine dinucleotide phosphate  (cytosol)
   Genes: OKGECE_03328

22. 2-dehydro-3-deoxy-6-phosphogalactonate aldolase, EC 4.1.2.21, 4.1.2.55
   2-Dehydro-3-deoxy-D-galactonate 6-phosphate ⇌ Glyceraldehyde 3-phosphate + Pyruvate  (cytosol)
   Genes: OKGECE_02924

23. Aldehyde dehydrogenase (phenylacetaldehyde, NAD), EC 1.2.1.39, 1.2.1.5
   H2O + Nicotinamide adenine dinucleotide + Phenylacetaldehyde ⇌ 2 H+ + Nicotinamide adenine dinucleotide - reduced + Phenylacetic acid  (cytosol)
   Genes: OKGECE_03039 or OKGECE_03295

24. Phenylacetate-CoA ligase, EC 6.2.1.30
   ATP + Coenzyme A + Phenylacetic acid → AMP + Phenylacetyl-CoA + Diphosphate  (cytosol)

25. Ring 1,2-phenylacetyl-CoA epoxidase (NADPH)
   H+ + Nicotinamide adenine dinucleotide phosphate - reduced + O2 + Phenylacetyl-CoA → H2O + Nicotinamide adenine dinucleotide phosphate + Ring 1,2-epoxyphenylacetyl-CoA  (cytosol)

26. Ring 1,2-epoxyphenylacetyl-CoA isomerase (oxepin-CoA forming)
   Ring 1,2-epoxyphenylacetyl-CoA ⇌ 2-oxepin-2(3H)-ylideneacetyl-CoA  (cytosol)
   Genes: OKGECE_03677

27. Oxepin-CoA hydrolase/ 3-oxo-5,6-dehydrosuberyl-CoA semialdehyde dehydrogenase (NADP+)
   2-oxepin-2(3H)-ylideneacetyl-CoA + 2 H2O + Nicotinamide adenine dinucleotide phosphate → 3-oxo-5,6-dehydrosuberyl-CoA + 2 H+ + Nicotinamide adenine dinucleotide phosphate - reduced  (cytosol)
   Genes: OKGECE_00973

28. 3-oxo-5,6-dehydrosuberyl-CoA thiolase, EC 2.3.1.223
   3-oxo-5,6-dehydrosuberyl-CoA + Coenzyme A → 2,3-dehydroadipyl-CoA + Acetyl-CoA  (cytosol)
   Genes: OKGECE_00248 and OKGECE_03677

29. 2,3-dehydroadipyl-CoA hydratase, EC 4.2.1.17
   2,3-dehydroadipyl-CoA + H2O ⇌ (3S)-3-Hydroxyadipyl-CoA  (cytosol)

30. 3-hydroxyadipyl-CoA dehydrogenase (NAD+), EC 1.1.1.157, 1.1.1.35
   (3S)-3-Hydroxyadipyl-CoA + Nicotinamide adenine dinucleotide ⇌ H+ + Nicotinamide adenine dinucleotide - reduced + 3-Oxoadipyl-CoA  (cytosol)

31. Acetyl-CoA:butyrate-CoA transferase, EC 2.8.3.8
   Acetyl-CoA + Butyrate (n-C4:0) → Acetate + Butanoyl-CoA  (cytosol)
   Genes: OKGECE_00246

32. Acetyl-CoA:hexanoate-CoA transferase, EC 2.8.3.8
   Acetyl-CoA + Hexanoate (n-C6:0) → Acetate + Hexanoyl-CoA (n-C6:0CoA)  (cytosol)
   Genes: OKGECE_00246

33. Aldehyde dehydrogenase (acetaldehyde, NAD), EC 1.2.1.3, 1.2.1.5
   Acetaldehyde + H2O + Nicotinamide adenine dinucleotide → Acetate + 2 H+ + Nicotinamide adenine dinucleotide - reduced  (cytosol)
   Genes: OKGECE_00257 or OKGECE_03039 or OKGECE_03134 or OKGECE_03295

34. Aldehyde dehydrogenase (acetaldehyde, NADP), EC 1.2.1.-, 1.2.1.4, 1.2.1.5
   Acetaldehyde + H2O + Nicotinamide adenine dinucleotide phosphate → Acetate + 2 H+ + Nicotinamide adenine dinucleotide phosphate - reduced  (cytosol)
   Genes: OKGECE_02474 or OKGECE_03039 or OKGECE_03295

35. Aldehyde dehydrogenase (butanal, NAD)
   Butanal + H2O + Nicotinamide adenine dinucleotide → Butyrate (n-C4:0) + 2 H+ + Nicotinamide adenine dinucleotide - reduced  (cytosol)
   Genes: OKGECE_00257

36. Allantoate amidohydrolase, EC 3.5.3.9
   Allantoate + 2 H2O + 2 H+ → CO2 + 2 Ammonium + (-)-Ureidoglycolate  (cytosol)
   Genes: OKGECE_02688

37. 3,5-cyclic-nucleotide phosphodiesterase
   Cyclic diguanosine monophosphate + H2O → 5-Phosphoguanylyl(3->5)guanosine + H+  (cytosol)
   Genes: OKGECE_00419 or OKGECE_00489 or OKGECE_00754 or OKGECE_00990 or OKGECE_01093 or OKGECE_03350 or OKGECE_03505

38. D-fructose 1-phosphate phosphatase
   D-Fructose 1-phosphate + H2O → D-Fructose + Phosphate  (cytosol)
   Genes: OKGECE_00482 or OKGECE_03027

39. Hexokinase (D-fructose:ATP), EC 2.7.1.1, 2.7.1.4
   ATP + D-Fructose → ADP + D-Fructose 6-phosphate + H+  (cytosol)
   Genes: OKGECE_00816 or OKGECE_01386

40. D-fructose 6-phosphate phosphatase
   D-Fructose 6-phosphate + H2O → D-Fructose + Phosphate  (cytosol)
   Genes: OKGECE_00482 or OKGECE_03027

41. Mannitol-1-phosphate 5-dehydrogenase, EC 1.1.1.17
   D-Mannitol 1-phosphate + Nicotinamide adenine dinucleotide ⇌ D-Fructose 6-phosphate + H+ + Nicotinamide adenine dinucleotide - reduced  (cytosol)

42. Mannose-6-phosphate isomerase, EC 5.3.1.8
   D-Mannose 6-phosphate ⇌ D-Fructose 6-phosphate  (cytosol)
   Genes: OKGECE_00688 or OKGECE_02232 or OKGECE_03631

43. Beta-fructofuranosidase, EC 3.2.1.26
   H2O + Sucrose 6-phosphate → D-Fructose + D-Glucose 6-phosphate  (cytosol)

44. Phosphoglucomutase, EC 5.4.2.2, 5.4.2.5, 5.4.2.8
   D-Glucose 1-phosphate ⇌ D-Glucose 6-phosphate  (cytosol)
   Genes: OKGECE_02142 or OKGECE_02260

45. Alpha,alpha-trehalose-phosphate synthase (UDP-forming), EC 2.4.1.15
   D-Glucose 6-phosphate + UDPglucose → H+ + Alpha,alpha'-Trehalose 6-phosphate + UDP  (cytosol)
   Genes: OKGECE_02060

46. Trehalose-6-phosphate hydrolase, EC 3.2.1.122, 3.2.1.93
   H2O + Alpha,alpha'-Trehalose 6-phosphate → D-Glucose 6-phosphate + D-Glucose  (cytosol)
   Genes: OKGECE_00687

47. Trehalose-phosphatase, EC 3.1.3.12
   H2O + Alpha,alpha'-Trehalose 6-phosphate → Phosphate + Trehalose  (cytosol)
   Genes: OKGECE_02059

48. Maltose trehalose isomerase, EC 5.4.99.16
   Trehalose ⇌ Maltose  (cytosol)
   Genes: OKGECE_00395

49. Amylomaltase (maltotriose), EC 2.4.1.25
   Maltose + Maltotriose → D-Glucose + Maltotetraose  (cytosol)
   Genes: OKGECE_03713

50. Maltodextrin glucosidase (maltotetraose)
   H2O + Maltotetraose → D-Glucose + Maltotriose  (cytosol)
   Genes: OKGECE_00687 or OKGECE_03303

51. Maltodextrin glucosidase (maltotriose), EC 3.2.1.20
   H2O + Maltotriose → D-Glucose + Maltose  (cytosol)
   Genes: OKGECE_00687 or OKGECE_03303

52. Maltooligosyltrehalose synthase (maltotetraose)
   Maltotetraose → Maltosyltrehalose  (cytosol)
   Genes: OKGECE_03714

53. Maltooligosyltrehalose trehalohydrolase (maltosyltrehalose)
   H2O + Maltosyltrehalose → Maltose + Trehalose  (cytosol)
   Genes: OKGECE_03712

54. Alpha,alpha-trehalase, EC 3.2.1.28
   H2O + Trehalose → 2 D-Glucose  (cytosol)
   Genes: OKGECE_02262

55. Formyl-CoA Transferase, EC 2.8.3.16
   Formyl-CoA(4-) + Oxalate ⇌ Formate + Oxalyl-CoA  (cytosol)
   Genes: OKGECE_00676

56. Galactarate dehydratase, EC 4.2.1.42
   D-Galactarate → 5-Dehydro-4-deoxy-D-glucarate + H2O  (cytosol)

57. Galactonate dehydratase, EC 4.2.1.140, 4.2.1.6
   D-Galactonate → 2-Dehydro-3-deoxy-D-galactonate + H2O  (cytosol)
   Genes: OKGECE_02713

58. 2-dehydro-3-deoxygalactonokinase, EC 2.7.1.178, 2.7.1.58
   2-Dehydro-3-deoxy-D-galactonate + ATP → 2-Dehydro-3-deoxy-D-galactonate 6-phosphate + ADP + H+  (cytosol)
   Genes: OKGECE_02923

59. A-galactosidase (melibiose), EC 3.2.1.22
   H2O + Melibiose → D-Galactose + D-Glucose  (cytosol)
   Genes: OKGECE_03303 or OKGECE_03418

60. Galactokinase, EC 2.7.1.6
   ATP + D-Galactose ⇌ ADP + Alpha-D-Galactose 1-phosphate + H+  (cytosol)
   Genes: OKGECE_02415

61. UDPglucose--hexose-1-phosphate uridylyltransferase, EC 2.7.7.12
   Alpha-D-Galactose 1-phosphate + UDPglucose ⇌ D-Glucose 1-phosphate + UDPgalactose  (cytosol)
   Genes: OKGECE_02414

62. Maltodextrin phosphorylase (maltoheptaose), EC 2.4.1.1
   Maltoheptaose + Phosphate ⇌ D-Glucose 1-phosphate + Maltohexaose  (cytosol)

63. Maltodextrin glucosidase (maltohexaose), EC 3.2.1.20
   H2O + Maltohexaose → D-Glucose + Maltopentaose  (cytosol)
   Genes: OKGECE_00687 or OKGECE_03303

64. Maltodextrin glucosidase (maltopentaose), EC 3.2.1.20, 3.2.1.74
   H2O + Maltopentaose → D-Glucose + Maltotetraose  (cytosol)
   Genes: OKGECE_00687 or OKGECE_03303

65. UDPglucose 4-epimerase, EC 5.1.3.2
   UDPglucose ⇌ UDPgalactose  (cytosol)
   Genes: OKGECE_01118 or OKGECE_02738

66. Glucuronate isomerase (D-galacturonate), EC 5.3.1.12
   D-Galacturonate ⇌ D-Tagaturonate  (cytosol)
   Genes: OKGECE_02714

67. Hexokinase (D-mannose:ATP), EC 2.7.1.1, 2.7.1.7
   ATP + D-Mannose → ADP + H+ + D-Mannose 6-phosphate  (cytosol)

68. Phosphomannomutase, EC 5.4.2.8
   D-Mannose 1-phosphate ⇌ D-Mannose 6-phosphate  (cytosol)
   Genes: OKGECE_00351 or OKGECE_00483 or OKGECE_01244 or OKGECE_02142

69. 3-phosphohydroxypyruvate phosphatase
   3-Phosphohydroxypyruvate + H2O → Hydroxypyruvate + Phosphate  (cytosol)
   Genes: OKGECE_01759

70. Hydroxypyruvate reductase (NADH), EC 1.1.1.26, 1.1.1.29, 1.1.1.81
   H+ + Hydroxypyruvate + Nicotinamide adenine dinucleotide - reduced → (R)-Glycerate + Nicotinamide adenine dinucleotide  (cytosol)
   Genes: OKGECE_01785 or OKGECE_01843 or OKGECE_03132 or OKGECE_03696

71. Hydroxypyruvate reductase (NADPH), EC 1.1.1.79, 1.1.1.81
   H+ + Hydroxypyruvate + Nicotinamide adenine dinucleotide phosphate - reduced → (R)-Glycerate + Nicotinamide adenine dinucleotide phosphate  (cytosol)
   Genes: OKGECE_01785 or OKGECE_03132 or OKGECE_03696

72. Ketoinositol reductase
   2-Inosose + H+ + Nicotinamide adenine dinucleotide phosphate - reduced → Myo-Inositol + Nicotinamide adenine dinucleotide phosphate  (cytosol)
   Genes: OKGECE_03314

73. Myo-Inositol:oxygen oxidoreductase, EC 1.13.99.1
   Myo-Inositol + O2 ⇌ D-Glucuronate + H2O + H+  (cytosol)

74. Glucuronate isomerase (D-glucuronate), EC 5.3.1.12
   D-Glucuronate ⇌ D-Fructuronate  (cytosol)
   Genes: OKGECE_02714

75. Mannonate oxidoreductase, EC 1.1.1.57
   D-Mannonate + Nicotinamide adenine dinucleotide ⇌ D-Fructuronate + H+ + Nicotinamide adenine dinucleotide - reduced  (cytosol)
   Genes: OKGECE_02715

76. B-galactosidase, EC 3.2.1.108, 3.2.1.23
   H2O + Lactose → D-Galactose + D-Glucose  (cytosol)
   Genes: OKGECE_02339

77. B-galactosidase, EC 3.2.1.108, 3.2.1.23
   H2O + Lactose → D-Galactose + D-Glucose  (periplasm)
   Genes: OKGECE_03156

78. Malate decarboxylating oxidoreductase (decarboxylating), EC 1.1.1.83
   D-Malate + Nicotinamide adenine dinucleotide → CO2 + Nicotinamide adenine dinucleotide - reduced + Pyruvate  (cytosol)
   Genes: OKGECE_03127

79. 2-methylcitrate dehydratase, EC 4.2.1.79
   2-Methylcitrate → Cis-2-Methylaconitate + H2O  (cytosol)

80. 2-methylisocitrate dehydratase, EC 4.2.1.99
   Cis-2-Methylaconitate + H2O ⇌ Methylisocitrate  (cytosol)
   Genes: OKGECE_00472

81. Maltodextrin glucosidase (maltoheptaose), EC 3.2.1.20
   H2O + Maltoheptaose → D-Glucose + Maltohexaose  (cytosol)
   Genes: OKGECE_00687 or OKGECE_03303

82. Methylmalonyl-CoA mutase
   Succinyl-CoA → (S)-Methylmalonyl-CoA  (cytosol)
   Genes: OKGECE_02799

83. Methylmalonyl-CoA decarboxylase, EC 4.1.1.41, 4.1.1.9
   H+ + (S)-Methylmalonyl-CoA → CO2 + Propanoyl-CoA  (cytosol)

84. Methylmalonyl-CoA epimerase, EC 5.1.99.1
   (R)-Methylmalonyl-CoA ⇌ (S)-Methylmalonyl-CoA  (cytosol)
   Genes: OKGECE_00676

85. Methylmalonyl-CoA mutase, EC 5.4.99.2
   Succinyl-CoA → (R)-Methylmalonyl-CoA  (cytosol)
   Genes: OKGECE_02799

86. D-mannonate hydrolyase, EC 4.2.1.8
   D-Mannonate → 2-Dehydro-3-deoxy-D-gluconate + H2O  (cytosol)

87. 2-dehydro-3-deoxygluconokinase, EC 2.7.1.178, 2.7.1.45
   2-Dehydro-3-deoxy-D-gluconate + ATP → 2-Dehydro-3-deoxy-D-gluconate 6-phosphate + ADP + H+  (cytosol)
   Genes: OKGECE_02712

88. 3-oxoacid CoA-transferase (Succinyl-CoA: 3-methylbutanoate)
   3-Methylbutanoic acid + Succinyl-CoA ⇌ Isovaleryl-CoA + Succinate  (cytosol)

89. 3-Methylbutanoyl-CoA:(acceptor) 2,3-oxidoreductase, EC 1.3.8.4, 1.3.8.7, 1.3.99.10
   Flavin adenine dinucleotide oxidized + Isovaleryl-CoA ⇌ 3-Methylbut-2-enoyl-CoA + Flavin adenine dinucleotide reduced  (cytosol)
   Genes: OKGECE_01670

90. Propane-1,2-diol:NADP+ 1-oxidoreductase, EC 1.1.1
   H+ + D-Lactaldehyde + Nicotinamide adenine dinucleotide phosphate - reduced → (R)-Propane-1,2-diol + Nicotinamide adenine dinucleotide phosphate  (cytosol)
   Genes: OKGECE_03328

91. Phosphopentomutase, EC 5.4.2.2, 5.4.2.7
   Alpha-D-Ribose 1-phosphate ⇌ Alpha-D-Ribose 5-phosphate  (cytosol)
   Genes: OKGECE_02142 or OKGECE_02260

92. Ribose 5-phosphate phosphatase
   H2O + Alpha-D-Ribose 5-phosphate → Phosphate + D-Ribose  (cytosol)
   Genes: OKGECE_00482 or OKGECE_03027

93. Ribokinase, EC 2.7.1.15
   ATP + D-Ribose → ADP + H+ + Alpha-D-Ribose 5-phosphate  (cytosol)
   Genes: OKGECE_01360

94. Ribulose-5-Phosphate Phosphatase
   H2O + D-Ribulose 5-phosphate → Phosphate + D-Ribulose  (cytosol)
   Genes: OKGECE_03027

95. Sucrose hydrolyzing enzyme, EC 2.4.1.10, 2.4.1.4, 2.4.1.9, 3.2.1.10, 3.2.1.20, 3.2.1.26, 3.2.1.48
   H2O + Sucrose → D-Fructose + D-Glucose  (cytosol)
   Genes: OKGECE_00687

96. Tricarballylate oxidase
   Ubiquinone-8 + Tricarballylate → Cis-Aconitate + Ubiquinol-8  (cytosol)

97. Alpha,alpha-trehalase (periplasm), EC 3.2.1.28
   H2O + Trehalose → 2 D-Glucose  (periplasm)
   Genes: OKGECE_02262

98. Acyl-CoA dehydrogenase (pentanoyl-CoA)
   Flavin adenine dinucleotide oxidized + Pentanoyl-CoA ⇌ Flavin adenine dinucleotide reduced + Pent-2-enoyl-CoA  (cytosol)
   Genes: OKGECE_00999

99. Gamma-glutamyl-gamma aminobutyric acid dehydrogenase, EC 1.2.1.-
   Gamma-glutamyl-gamma-butyraldehyde + H2O + Nicotinamide adenine dinucleotide phosphate ⇌ Gamma-glutamyl-gamma aminobutyric acid + 2 H+ + Nicotinamide adenine dinucleotide phosphate - reduced  (cytosol)

100. Gamma-glutamyl-gamma-aminobutyric acid hydrolase, EC 3.5.1.94
   Gamma-glutamyl-gamma aminobutyric acid + H2O → 4-Aminobutanoate + L-Glutamate  (cytosol)
   Genes: OKGECE_00520

101. Gamma glutamyl putrescine synthase, EC 6.3.1.11
   ATP + L-Glutamate + Putrescine → ADP + Gamma-glutamyl-putrescine + H+ + Phosphate  (cytosol)

102. Gamma glutamyl putrescine oxidase
   Gamma-glutamyl-putrescine + H2O + O2 → Gamma-glutamyl-gamma-butyraldehyde + Hydrogen peroxide + Ammonium  (cytosol)
   Genes: OKGECE_03102

Subsystem: Alternate Carbon Metabolism